One subsystem of Path2Models BMID000000141770, a genome-scale metabolic model of Thermobispora bispora (strain ATCC 19993 / DSM 43833 / CBS 139.67 / JCM 10125 / NBRC 14880 / R51): 5 reactions and 5 genes.
The model assigns no subsystems; reactions are grouped by the KEGG pathway of their KEGG reaction, so a group may be only a fragment of its pathway. Arrows are two-way because the pipeline did not curate directions.

reaction | equation | compartment | EC | gene rule | PMID
alpha-Pinene dehydrogenase | H2O + Myrtenol + an oxidized electron acceptor <-> AH2 + dioxygen + alpha-pinene | intracellular | 1.14.-.- | Tbis_2110 | -
alpha-Pinene monooxygenase | H2O + pinocarveol <-> 2 H(+) + dioxygen + alpha-pinene + 2 e(-) | intracellular | 1.14.-.- | Tbis_2110 | -
Aldehyde:NAD+ oxidoreductase | H2O + perillyl aldehyde + NAD(+) <-> 2 H(+) + NADH(2-) + perillate | intracellular | 1.2.1.3 | Tbis_2176 or Tbis_2533 | -
trans-2-Methyl-5-isopropylhexa-2,5-dienoyl-CoA hydro-lyase | 3-Hydroxy-2,6-dimethyl-5-methylene-heptanoyl-CoA <-> trans-2-Methyl-5-isopropylhexa-2,5-dienoyl-CoA + H2O | intracellular | 4.2.1.17 | Tbis_0517 or Tbis_2090 | -
cis-2-Methyl-5-isopropylhexa-2,5-dienoyl-CoA hydro-lyase | 3-Hydroxy-2,6-dimethyl-5-methylene-heptanoyl-CoA <-> cis-2-Methyl-5-isopropylhexa-2,5-dienoyl-CoA + H2O | intracellular | 4.2.1.17 | Tbis_0517 or Tbis_2090 | -

Subsystem: Limonene and pinene degradation